AGORA2 Clostridium botulinum A str ATCC 3502: Thiamine metabolism
Organism: Clostridium botulinum A str ATCC 3502
10 reactions and 15 genes.

1. 4-amino-5-hydroxymethyl-2-methylpyrimidine synthetase
   5-amino-1-(5-phospho-D-ribosyl)imidazole + Water => 4-Amino-5-hydroxymethyl-2-methylpyrimidine + glycolaldehyde + 0.5 O2 + hydrogenphosphate  (cytosol)
   Genes: g.1398.peg.2599

2. hydroxymethylpyrimidine kinase (ATP), EC 2.7.1.49
   4-Amino-5-hydroxymethyl-2-methylpyrimidine + ATP => 4-Amino-2-methyl-5-phosphomethylpyrimidine + ADP + proton  (cytosol)
   Genes: g.1398.peg.3019 or g.1398.peg.3503

3. phosphomethylpyrimidine kinase, EC 2.7.4.7
   4-Amino-2-methyl-5-phosphomethylpyrimidine + ATP => 2-Methyl-4-amino-5-hydroxymethylpyrimidine diphosphate + ADP  (cytosol)
   Genes: 413999.7.454_18.peg

4. thiamine-phosphate diphosphorylase, EC 2.5.1.3
   2-Methyl-4-amino-5-hydroxymethylpyrimidine diphosphate + 4-Methyl-5-(2-phosphoethyl)-thiazole + proton => Diphosphate + Thiamin monophosphate  (cytosol)
   Genes: g.1398.peg.3176

5. Thiamine-phosphate diphosphorylase
   2-Methyl-4-amino-5-hydroxymethylpyrimidine diphosphate + 4-Methyl-5-[2-(phosphonooxy)ethyl]-1,3-thiazole-2-carboxylate + 2 proton <=> Carbon dioxide + Diphosphate + Thiamin monophosphate  (cytosol)
   Genes: 413999.7.452_5.peg

6. 4-amino-2-methyl-5-phosphomethylpyrimidine synthetase
   5-amino-1-(5-phospho-D-ribosyl)imidazole + S-Adenosyl-L-methionine => 4-Amino-2-methyl-5-phosphomethylpyrimidine + carbon monoxide + 5-Deoxyadenosine + Formate + 2 proton + L-methionine  (cytosol)
   Genes: 413999.7.2891_16.peg

7. thiazole phosphate synthesis
   ATP + L-cysteine + 1-deoxy-D-xylulose 5-phosphate + L-tyrosine => 4-Hydroxy-benzyl alcohol + 4-Methyl-5-(2-phosphoethyl)-thiazole + L-alanine + AMP + Carbon dioxide + Water + proton + Diphosphate  (cytosol)
   Genes: unknown gene and (g.1398.peg.1808 or g.1398.peg.2529 or g.1398.peg.2259 or g.1398.peg.118) and unknown genes

8. Thiamin Pyrophosphokinase (Ec 2.7.6.2)
   ATP + Thiamin => AMP + proton + Thiamine diphosphate  (cytosol)
   Genes: g.1398.peg.1679

9. thiaminase, EC 3.5.99.2
   Water + Thiamin => 4-Amino-5-hydroxymethyl-2-methylpyrimidine + 4-Methyl-5-(2-hydroxyethyl)-thiazole + proton  (cytosol)
   Genes: g.1398.peg.2952

10. hydroxyethylthiazole kinase, EC 2.7.1.50
   4-Methyl-5-(2-hydroxyethyl)-thiazole + ATP => 4-Methyl-5-(2-phosphoethyl)-thiazole + ADP + proton  (cytosol)
   Genes: g.1398.peg.3111 or g.1398.peg.1928

Genes: g.1398.peg.2599, 413999.7.2891_16.peg, g.1398.peg.3111, g.1398.peg.1928, g.1398.peg.3019, g.1398.peg.3503, 413999.7.454_18.peg, g.1398.peg.1808, g.1398.peg.2529, g.1398.peg.2259, g.1398.peg.118, g.1398.peg.1679, g.1398.peg.2952, g.1398.peg.3176, 413999.7.452_5.peg